A KEGG organism pathway
Organism: Limosilactobacillus reuteri subsp. reuteri JCM 1112 (Prokaryotes > Bacteria > Bacilli > Limosilactobacillus)
Derived from the reference map by orthology, which does not show that the pathway is active here.

[Interactions and regulation (reference wiring, genes placed by orthology)]
* LAR_1255 [ptsI]/LAR_0447 [ptsI] activates LAR_1256 [ptsH] by phosphorylation.
* LAR_1256 [ptsH] activates LAR_0225 [celB] and LAR_1559 [gatC] by phosphorylation.
* LAR_1559 [gatC] is linked to Galactitol 1-phosphate (relation type not given).
* LAR_0225 [celB] is linked to N,N'-Diacetylchitobiose 6'-phosphate/6-Phospho-beta-D-glucosyl-(1,4)-D-glucose (relation type not given).
* Galactitol is linked to LAR_1559 [gatC] (relation type not given).
* Cellobiose/Chitobiose is linked to LAR_0225 [celB] (relation type not given).

[Genes]
* LAR_1255: phosphotransferase system enzyme I [K08483; EC 2.7.3.9]
* LAR_0447: phosphoenolpyruvate-protein phosphotransferase [K08483; EC 2.7.3.9]
* LAR_1256: phosphocarrier protein HPr [K02784]
* LAR_0225: PTS cellobiose-specific enzyme IIC component [K02761]
* LAR_1559: PTS system galactitol-specific IIC component [K02775]

[Compounds on the reference map, across all species]
Pyruvate; D-Glucose; Ascorbate; Phosphoenolpyruvate; Sucrose; D-Glucose 6-phosphate; D-Fructose; D-Galactose; N-Acetyl-D-glucosamine; D-Mannose; Cellobiose; Maltose; Lactose; D-Mannose 6-phosphate; D-Glucosamine; D-Glucosamine 6-phosphate; D-Fructose 1,6-bisphosphate; N-Acetyl-D-glucosamine 6-phosphate; Mannitol; D-Mannitol 1-phosphate; alpha,alpha'-Trehalose 6-phosphate; Nitrogen; D-Sorbitol; alpha,alpha-Trehalose; D-Fructose 1-phosphate; Sorbitol 6-phosphate; D-Galactose 6-phosphate; N-Acetyl-D-galactosamine; Salicin; Sorbose; Chitobiose; Galactitol; D-Glucoside; D-Galactosamine; N-Acetylmuramate; Sorbose 1-phosphate; Maltose 6'-phosphate; 2-Amino-2-deoxy-D-gluconate; 6-Phospho-beta-D-glucosyl-(1,4)-D-glucose; Lactose 6'-phosphate; Arbutin; Arbutin 6-phosphate; Salicin 6-phosphate; Galactitol 1-phosphate; N-Acetyl-D-galactosamine 6-phosphate; D-Galactosamine 6-phosphate; 2-O-(alpha-D-Mannosyl)-D-glycerate; L-Ascorbate 6-phosphate; Fructoselysine; Fructoselysine 6-phosphate; Sucrose 6-phosphate; N-Acetylmuramic acid 6-phosphate; 2-O-(6-Phospho-alpha-mannosyl)-D-glycerate; D-Glucosaminate-6-phosphate; Glucoselysine; Glucoselysine-6-phosphate; N,N'-Diacetylchitobiose 6'-phosphate

The pathway described above: Phosphotransferase system (PTS) - Limosilactobacillus reuteri subsp. reuteri JCM 1112
KEGG pathway lrf02060
Class: Environmental Information Processing > Membrane transport

The phosphoenolpyruvate (PEP)-dependent phosphotransferase system (PTS) is a major mechanism used by bacteria for uptake of carbohydrates, particularly hexoses, hexitols, and disaccharides, where the source of energy is from PEP. The PTS consists of two general components, enzyme I (EI) and histidine phosphocarrier protein (HPr), and of membrane-bound sugar specific permeases (enzymes II). Each enzyme II (EII) complex consists of one or two hydrophobic integral membrane domains (domains C and D) and two hydrophilic domains (domains A and B). EII complexes may exist as distinct proteins or as a single multidomain protein. The PTS catalyzes the uptake of carbohydrates and their conversion into their respective phosphoesters during transport. There are four successive phosphoryl transfers in the PTS. Initial autophosphorylation of EI, using PEP as a substrate, is followed by transfer of the phosphoryl group from EI to HPr. EIIA catalyzes the self-phosphoryl transfer from HPr after which the phosphoryl group is transferred to histidine or cysteine residues of EIIB. The sugar is transported through the membrane-bound EIIC and is phosphorylated by the appropriate sugar-specific EIIB.

[Related pathways]
* Fructose and mannose metabolism
